AGORA2 Escherichia coli ThroopD, a genome-scale metabolic model of Escherichia coli ThroopD: subsystems with one or two reactions

1. 3-Hydroxypropionyl-CoA hydro-lyase
   3-hydroxypropanoyl-CoA(4-) ⇌ H2O + acryloyl-CoA(4-)  (cytosol)
   Genes: ECTHROOPD_RS23570 or ECTHROOPD_RS14110
Subsystem: Carbon fixation pathways in prokaryotes

1. 3-oxoadipyl-CoA thiolase, EC 2.3.1.174
   CoA + 3-Oxoadipyl-CoA → Acetyl-CoA + Succinyl-CoA  (cytosol)
Subsystem: Benzoate degradation

1. 4-Nitrophenyl phosphate phosphohydrolase, EC 3.1.3.1, 3.1.3.2, 3.1.3.41
   4-nitrophenyl phosphate(2-) + H2O → H+ + phosphate + 4-Hydroxynitrobenzene, p-Nitrophenol  (cytosol)
   Genes: ECTHROOPD_RS02350
2. Acylamide aminohydrolase, EC 3.5.1.4
   Benzamide + H2O → benzoate + Ammonium  (cytosol)
   Genes: ECTHROOPD_RS04785
Subsystem: Aminobenzoate degradation

1. Aminobutyraldehyde Dehydrogenase, EC 1.2.1.-, 1.2.1.19, 1.2.1.3
   4-Aminobutanal + H2O + NAD+ → 4-Aminobutanoate + 2 H+ + NADH  (cytosol)
   Genes: ECTHROOPD_RS08540
2. Aspartate 1-Decarboxylase, EC 4.1.1.11, 4.1.1.15
   L-aspartate + H+ → beta-alanine + CO2  (cytosol)
   Genes: 1116001.3.251.peg
Subsystem: Beta-alanine metabolism

1. Benzamide diffusion extracellular to periplasm
   Benzamide [extracellular space] ⇌ Benzamide [periplasm]
Subsystem: Transport, extracellular

1. isochorismatase, EC 3.3.2.1
   H2O + Isochorismate → 2,3-Dihydro-2,3-dihydroxybenzoate + Pyruvate  (cytosol)
   Genes: ECTHROOPD_RS03305
2. 2,3-dihydro-2,3-dihydroxybenzoate dehydrogenase, EC 1.3.1.28
   2,3-Dihydro-2,3-dihydroxybenzoate + NAD+ ⇌ 2,3-Dihydroxybenzoate + H+ + NADH  (cytosol)
   Genes: ECTHROOPD_RS03310
Subsystem: Biosynthesis of siderophore group nonribosomal peptides

1. Glucose-1-Phosphate Thymidylyltransferase, EC 2.7.7.24
   dTTP + D-Glucose 1-phosphate + H+ → dTDP-glucose(2-) + Diphosphate  (cytosol)
   Genes: ECTHROOPD_RS23290 or ECTHROOPD_RS12415 or ECTHROOPD_RS02220
2. DTDPglucose 4, 6-Dehydratase, EC 4.2.1.46
   dTDP-glucose(2-) → dTDP-4-dehydro-6-deoxy-alpha-D-glucose(2-) + H2O  (cytosol)
   Genes: ECTHROOPD_RS23285 or ECTHROOPD_RS12420
Subsystem: Nucleotide sugar metabolism

1. B-galactosidase (Lactulose)
   H2O + Lactulose → D-Fructose + D-Galactose  (cytosol)
   Genes: 1116001.3.435_12.peg
Subsystem: Heparan sulfate degradation

1. glutamyl-tRNA reductase, EC 1.2.1.70
   L-Glutamyl-tRNA(Glu) + H+ + NADPH → L-Glutamate 1-semialdehyde + NADP+ + tRNA (Glu)  (cytosol)
   Genes: ECTHROOPD_RS07155
2. Glutamyl-tRNA synthetase, EC 6.1.1.17
   ATP + L-glutamate + tRNA (Glu) → AMP + L-Glutamyl-tRNA(Glu) + Diphosphate  (cytosol)
   Genes: ECTHROOPD_RS14345
Subsystem: tRNA Charging

1. Carboxylic Acid Dissociation, EC 4.2.1.1
   CO2 + H2O ⇌ H+ + Bicarbonate  (cytosol)
   Genes: ECTHROOPD_RS02120 or ECTHROOPD_RS01210
Subsystem: Miscellaneous

1. Isopentenyl-Diphosphate D-Isomerase, EC 5.3.3.2
   Isopentenyl diphosphate ⇌ Dimethylallyl diphosphate  (cytosol)
   Genes: ECTHROOPD_RS18400
Subsystem: Squalene and cholesterol synthesis

1. Inorganic Diphosphatase, EC 3.6.1.1
   H2O + Diphosphate → H+ + 2 phosphate  (cytosol)
   Genes: ECTHROOPD_RS26140
Subsystem: Oxidative phosphorylation

1. Selenophosphate Synthase, EC 2.7.9.3
   ATP + H2O + Selenide → AMP + phosphate + Selenophosphate  (cytosol)
   Genes: ECTHROOPD_RS10710
Subsystem: Selenoamino acid metabolism

1. Acetyl-CoA:acetoacetyl-CoA transferase, alpha subunit (EC 2.8.3.8), EC 2.8.3.-
   Naphthyl-2-methyl-succinic acid + Succinyl-CoA ⇌ Naphthyl-2-methyl-succinyl-CoA + Succinate  (cytosol)
   Genes: (ECTHROOPD_RS13515 or ECTHROOPD_RS10090) and (ECTHROOPD_RS10090 or ECTHROOPD_RS13510)
Subsystem: Naphthalene degradation